# Vancomycin resistance - Cyanobacterium endosymbiont of Epithemia clementina
KEGG pathway ceec01502
Organism: Cyanobacterium endosymbiont of Epithemia clementina (Prokaryotes > Bacteria > Cyanobacteriota > unclassified Cyanobacteria)
Projected from a reference pathway through KEGG orthologs, so not all of it need apply to this organism.
Only part of this genome's gene assignments is listed here.
Class: Human Diseases > Drug resistance: antimicrobial

Vancomycin (VCM) is a glycopeptide antibiotic agent that inhibits the synthesis of peptidolgycan in the production of bacterial cell walls. It is active in most Gram-positive bacteria and acts by binding to the D-Ala-D-Ala C-terminus of pentapeptide, thus blocking the addition of subunits to the peptidoglycan backbone. The resistance to VCM was first described among enterococci in the late 1980s in Europe. Subsequently, vancomycin-resistant enteococci (VRE) have been observed in many countries. The genes encoding resistance are carried on plasmids that can tranfer themselves from cell to cell and on tranponsons that can jump from plamids to the chromosome. Up to now, at least six resistance operon types are characterized, namely VanA, VanB, VanC, VanD, VanE and VanG. The VanA and VanB operons are detected on plasmids or in the chromosome, whereas the rest are found in the chromosome. In addition, Streptomyces, which is non-pathogenic, non-glycopeptide-producing actinomycete, also shows high-level resistance to VCM. In Streptomyces, novel genes (vanK and vanJ) are characterized with no counterparts found in the resistance clusters of pathogenic bacteria. The expression of vancomycin resistance pathway is induced by the VanS-VanR two component system, and D-Ala-D-Lac or D-Ala-D-Ser dipsipeptides are formed in place of D-Ala-D-Ala dipeptide. Thus, VCM cannot bind to pentadepsipeptide[D-Lac] or pentadepsipeptide[D-Ser]. The D-Ala-D-Lac variation shows high levels of resistance to VCM, especially in VanA type, wheras the D-Ala-D-Ser variation shows low levels of resistance. The modified pepidoglycan can interact with cross-linking enzymes (PBPs), thus cell wall is successfully formed.

[Genes]
mraY (P3F56_02605): phospho-N-acetylmuramoyl-pentapeptide-transferase [K01000; EC 2.7.8.13]
alr (P3F56_05410): alanine racemase [K01775; EC 5.1.1.1]
P3F56_08960: D-alanine--D-alanine ligase [K01921; EC 6.3.2.4]
murF (P3F56_01155): UDP-N-acetylmuramoyl-tripeptide--D-alanyl-D-alanine ligase [K01929; EC 6.3.2.10]
murG (P3F56_07695): UDP-N-acetylglucosamine--N-acetylmuramyl-(pentapeptide) pyrophosphoryl-undecaprenol N-acetylglucosamine transferase [K02563; EC 2.4.1.227]
P3F56_05880: M15 family metallopeptidase [K08641; EC 3.4.13.22]
